One subsystem of AGORA2 Staphylococcus aureus subsp aureus WBG10049, a genome-scale metabolic model of Staphylococcus aureus subsp aureus WBG10049, version 2.01: 4 reactions and 5 genes.

reaction | equation | compartment | EC | gene rule | PMID
8-amino-7-oxononanoate synthase | L-alanine + proton + Pimeloyl-CoA <=> 8-Amino-7-oxononanoate + Carbon dioxide + Coenzyme A | cytosol | 2.3.1.47 | - | -
adenosylmethionine-8-amino-7-oxononanoate transaminase | 8-Amino-7-oxononanoate + S-Adenosyl-L-methionine <=> S-Adenosyl-4-methylthio-2-oxobutanoate + 7,8-Diaminononanoate | cytosol | 2.6.1.62 | 585160.3.2249.peg | -
biotin-carboxyl-carrier-protein:carbon-dioxide ligase (ADP-forming) | Holocarboxylase (biotin covalent bound to Lys residue of apoC) + ATP + Bicarbonate => ADP + Carboxybiotin-carboxyl-carrier protein + proton + hydrogenphosphate | cytosol | - | SAXG_RS11645 and unknown gene and SAXG_RS11020 and SAXG_RS11640 | -
Biotin synthase | S-Adenosyl-L-methionine + Dethiobiotin + Sulfur => Biotin + 5-Deoxyadenosine + proton + L-methionine | cytosol | 2.8.1.6 | 585160.3.2248.peg | -

Subsystem: Biotin metabolism